tetradecanoate biosynthesis (mitochondria) in an organism or community that the file does not name
Subsystem of filtered-Reactions.tbl (DriesClose/Validation-PaRMMoSaHN), a genome-scale metabolic model of an organism or community that the file does not name. It holds 24 reactions and 7 genes.

1. Tetradecanoyl-[acyl-carrier protein]:malonyl-[acyl-carrier-protein] C-acyltransferase (decarboxylating), EC 2.3.1.179, 2.3.1.41
   H+ + Myristoyl-ACP + Malonyl-acyl-carrierprotein- => CO2 + 3-oxohexadecanoyl-acp + ACP  (cytosol)
   Genes: BCPNCO_10345 or BCPNCO_18235 or BCPNCO_18245 or BCPNCO_18260 or BCPNCO_19560
   KEGG R04968; MetaNetX MNXR109257

2. butyryl-[acyl-carrier protein]:malonyl-[acyl-carrier-protein] C-acyltransferase (decarboxylating), EC 2.3.1.179, 2.3.1.41
   H+ + Butyryl-ACP + Malonyl-acyl-carrierprotein- => CO2 + 3-Oxohexanoyl-[acp] + ACP  (cytosol)
   Genes: BCPNCO_10345 or BCPNCO_18235 or BCPNCO_18245 or BCPNCO_18260 or BCPNCO_19560
   KEGG R04952; MetaNetX MNXR109245

3. Decanoyl-[acyl-carrier protein]:malonyl-[acyl-carrier-protein] C-acyltransferase (decarboxylating), EC 2.3.1.179, 2.3.1.41
   H+ + Decanoyl-ACP + Malonyl-acyl-carrierprotein- => CO2 + 3-oxododecanoyl-acp + ACP  (cytosol)
   Genes: BCPNCO_10345 or BCPNCO_18235 or BCPNCO_18245 or BCPNCO_18260 or BCPNCO_19560
   KEGG R04963; MetaNetX MNXR109254

4. Octanoyl-[acyl-carrier protein]:malonyl-CoA C-acyltransferase(decarboxylating, oxoacyl- and enoyl-reducing and thioester-hydrolysing), EC 2.3.1.86, 2.3.1.85
   H+ + NADPH + (2E)-Octenoyl-[acp] => NADP + Octanoyl-ACP  (cytosol)
   Genes: BCPNCO_18245 or BCPNCO_18250
   KEGG R04959; MetaNetX MNXR109250

5. Octanoyl-[acyl-carrier protein]:malonyl-[acyl-carrier-protein] C-acyltransferase (decarboxylating), EC 2.3.1.179, 2.3.1.41
   H+ + Octanoyl-ACP + Malonyl-acyl-carrierprotein- => CO2 + 3-oxodecanoyl-acp + ACP  (cytosol)
   Genes: BCPNCO_10345 or BCPNCO_18235 or BCPNCO_18245 or BCPNCO_18260 or BCPNCO_19560
   KEGG R04960; MetaNetX MNXR109251

6. Dodecanoyl-[acyl-carrier protein]: malonyl-CoA C-acyltransferase(decarboxylating, oxoacyl- and enoyl-reducing and thioester-hydrolysing), EC 2.3.1.86, 2.3.1.85
   H+ + NADPH + (2E)-Dodecenoyl-[acp] => NADP + Dodecanoyl-ACP  (cytosol)
   Genes: BCPNCO_18245 or BCPNCO_18250
   KEGG R04725; MetaNetX MNXR109081

7. dodecanoyl-[acyl-carrier-protein]:malonyl-[acyl-carrier-protein] C-acyltransferase (decarboxylating), EC 2.3.1.179, 2.3.1.41
   H+ + Dodecanoyl-ACP + Malonyl-acyl-carrierprotein- => CO2 + 3-oxotetradecanoyl-acp + ACP  (cytosol)
   Genes: BCPNCO_10345 or BCPNCO_18235 or BCPNCO_18245 or BCPNCO_18260 or BCPNCO_19560
   KEGG R04726; MetaNetX MNXR109082

8. Dodecanoyl-[acyl-carrier-protein] hydrolase, EC 3.1.2.21
   H2O + Dodecanoyl-ACP => H+ + ACP + ddca  (cytosol)
   Genes: BCPNCO_18680
   KEGG R04014; MetaNetX MNXR108591

9. Hexanoyl-[acyl-carrier protein]:oxoacyl- and enoyl-reducing and thioester-hydrolysing), EC 2.3.1.86, 2.3.1.85
   H+ + NADPH + (2E)-Hexenoyl-[acp] => NADP + Hexanoyl-ACP  (cytosol)
   Genes: BCPNCO_18245 or BCPNCO_18250
   KEGG R04956; MetaNetX MNXR109247

10. hexanoyl-[acyl-carrier protein]:malonyl-[acyl-carrier-protein] C-acyltransferase (decarboxylating), EC 2.3.1.179, 2.3.1.41
   H+ + Hexanoyl-ACP + Malonyl-acyl-carrierprotein- => CO2 + 3-oxooctanoyl-acp + ACP  (cytosol)
   Genes: BCPNCO_10345 or BCPNCO_18235 or BCPNCO_18245 or BCPNCO_18260 or BCPNCO_19560
   KEGG R04957; MetaNetX MNXR109248

11. Acyl-[acyl-carrier protein]:NADP+ oxidoreductase (A-specific), EC 1.3.1.10, 1.3.1.104, 1.3.1.39
   H+ + NADPH + trans-2,3-Dehydroacyl-[acyl-carrier protein] => NADP + Acyl-[acyl-carrier protein]  (cytosol)
   Genes: BCPNCO_18250
   KEGG R01404; MetaNetX MNXR106971

12. 3-oxoacyl-[acyl-carrier-protein] synthase (n-C12:1), EC 2.3.1.179, 2.3.1.41
   H+ + Malonyl-acyl-carrierprotein- + cis-dec-3-enoyl-[acyl-carrier protein] => CO2 + ACP + 3-oxo-cis-dodec-5-enoyl-[acyl-carrier protein]  (cytosol)
   Genes: BCPNCO_10345 or BCPNCO_18235 or BCPNCO_19560

13. 3-oxoacyl-[acyl-carrier-protein] synthase (n-C14:1), EC 2.3.1.179, 2.3.1.41
   H+ + Malonyl-acyl-carrierprotein- + cis-dodec-5-enoyl-[acyl-carrier protein] => CO2 + ACP + 3-oxo-cis-myristol-7-eoyl-[acyl-carrier protein]  (cytosol)
   Genes: BCPNCO_10345 or BCPNCO_18235 or BCPNCO_19560

14. 3-oxoacyl-[acyl-carrier-protein] synthase (n-C16:1), EC 2.3.1.179, 2.3.1.41
   H+ + Malonyl-acyl-carrierprotein- + Tetradecenoyl-ACP => CO2 + ACP + 3-oxo-cis-palm-9-eoyl-[acyl-carrier protein]  (cytosol)
   Genes: BCPNCO_10345 or BCPNCO_18235 or BCPNCO_19560

15. 3-oxoacyl-[acyl-carrier-protein] synthase (n-C18:1), EC 2.3.1.179, 2.3.1.41
   H+ + Malonyl-acyl-carrierprotein- + Hexadecenoyl-ACP => CO2 + ACP + 3-oxo-cis-vacc-11-enoyl-[acyl-carrier protein]  (cytosol)
   Genes: BCPNCO_10345 or BCPNCO_18235 or BCPNCO_19560

16. trans hexadecenoyl-[acp] reductase (NADPH, B-specific), EC 1.3.1.10, 1.3.1.104, 1.3.1.39
   H+ + NADPH + (2E)-Hexadecenoyl-[acp] <=> NADP + Palmitoyl-ACP  (cytosol)
   Genes: BCPNCO_18250

17. 3-oxoacyl-[acyl-carrier-protein] synthase (n-C18:0), EC 2.3.1.179, 2.3.1.41
   H+ + Malonyl-acyl-carrierprotein- + Palmitoyl-ACP => CO2 + ACP + 3-Oxooctadecanoyl-[acyl-carrier protein]  (cytosol)
   Genes: BCPNCO_10345 or BCPNCO_18235 or BCPNCO_19560

18. b-ketoacyl synthetase (Iso-C14:0), EC 2.3.1.179, 2.3.1.41
   12 H+ + 8 NADPH + 4 Malonyl-acyl-carrierprotein- + Iso-C6:0 ACP => 4 H2O + 4 CO2 + 8 NADP + 4 ACP + Iso-C14:0 ACP  (cytosol)
   Genes: BCPNCO_10345 or BCPNCO_18235 or BCPNCO_19560

19. b-ketoacyl synthetase (Iso-C15:0), EC 2.3.1.179, 2.3.1.41
   12 H+ + 8 NADPH + 4 Malonyl-acyl-carrierprotein- + Iso-C7:0 ACP => 4 H2O + 4 CO2 + 8 NADP + 4 ACP + iso-C15:0 ACP  (cytosol)
   Genes: BCPNCO_10345 or BCPNCO_18235 or BCPNCO_19560

20. b-ketoacyl synthetase (C15:0), EC 2.3.1.179, 2.3.1.41
   15 H+ + 10 NADPH + 5 Malonyl-acyl-carrierprotein- + Fatty Acid (n-C5:0 ACP) => 5 H2O + 5 CO2 + 10 NADP + 5 ACP + pentadecanoyl-ACP (n-C15:0ACP)  (cytosol)
   Genes: BCPNCO_10345 or BCPNCO_18235 or BCPNCO_19560

21. b-ketoacyl synthetase (Iso-C16:0), EC 2.3.1.179, 2.3.1.41
   15 H+ + 10 NADPH + 5 Malonyl-acyl-carrierprotein- + Iso-C6:0 ACP => 5 H2O + 5 CO2 + 10 NADP + 5 ACP + Iso-C16:0 ACP  (cytosol)
   Genes: BCPNCO_10345 or BCPNCO_18235 or BCPNCO_19560

22. b-ketoacyl synthetase (C17:0), EC 2.3.1.179, 2.3.1.41
   18 H+ + 12 NADPH + 6 Malonyl-acyl-carrierprotein- + Fatty Acid (n-C5:0 ACP) => 6 H2O + 6 CO2 + 12 NADP + 6 ACP + heptadecanoyl-ACP (n-C17:0ACP)  (cytosol)
   Genes: BCPNCO_10345 or BCPNCO_18235 or BCPNCO_19560

23. MALONYL-ACPDECARBOX-RXN, EC 2.3.1.179, 2.3.1.41
   H+ + Malonyl-acyl-carrierprotein- => CO2 + Acetyl-ACP  (cytosol)
   Genes: BCPNCO_10345 or BCPNCO_18235 or BCPNCO_19560

24. Acyl-[acyl-carrier-protein]:malonyl-[acyl-carrier-protein] C-acyltransferase (decarboxylating), EC 2.3.1.179, 2.3.1.41
   H+ + Malonyl-acyl-carrierprotein- + Acetyl-ACP => CO2 + Acetoacetyl-ACP + ACP  (cytosol)
   Genes: BCPNCO_10345 or BCPNCO_18235 or BCPNCO_18245 or BCPNCO_18260 or BCPNCO_19560
   KEGG R04355; MetaNetX MNXR100912

Genes: BCPNCO_10345, BCPNCO_18235, BCPNCO_18245, BCPNCO_18260, BCPNCO_19560, BCPNCO_18250, BCPNCO_18680